beta-D-glucuronide and D-glucuronate degradation in an organism or community that the file does not name
Subsystem of 376_genome (pavan-kumar-s/community_modelling), a genome-scale metabolic model of an organism or community that the file does not name. It holds 8 reactions and 3 genes.

reaction | equation | compartment | EC | gene rule | PMID
D-Galacturonate aldose-ketose-isomerase | D-Galacturonate <=> D-Tagaturonate | cytosol | 5.3.1.12 | NODE_3_55991_57388 | -
D-Galacturonate aldose-ketose-isomerase | galacturonate <=> D-Tagaturonate | cytosol | 5.3.1.12 | NODE_3_55991_57388 | -
beta-D-glucuronoside glucuronosohydrolase | H2O + Luteolin 7-O-[beta-D-glucuronosyl-(1->2)-beta-D-glucuronide]-4'-O-beta-D- glucuronide => Glucuronate + Luteolin 7-O-beta-D-diglucuronide | cytosol | 3.2.1.31 | NODE_2_1017384_1019768 or NODE_2_394294_396669 | -
D-glucuronate aldose-ketose-isomerase | Glucuronate <=> D-Fructuronate | cytosol | 5.3.1.12 | NODE_3_55991_57388 | -
D-glucuronate aldose-ketose-isomerase | beta-D-Glucuronic acid <=> D-Fructuronate | cytosol | 5.3.1.12 | NODE_3_55991_57388 | -
SN38 glucuronide glucuronosohydrolase | H2O + SN-38G => Glucuronate + SN-38 | cytosol | 3.2.1.31 | NODE_2_1017384_1019768 or NODE_2_394294_396669 | -
beta-D-glucuronoside glucuronosohydrolase | H2O + Luteolin 7-O-[beta-D-glucuronosyl-(1->2)-beta-D-glucuronide]-4'-O-beta-D- glucuronide => Luteolin 7-O-beta-D-diglucuronide + beta-D-Glucuronic acid | cytosol | 3.2.1.31 | NODE_2_1017384_1019768 or NODE_2_394294_396669 | -
SN38 glucuronide glucuronosohydrolase | H2O + SN-38G => SN-38 + beta-D-Glucuronic acid | cytosol | 3.2.1.31 | NODE_2_1017384_1019768 or NODE_2_394294_396669 | -